SRR9220044.asm1 (Gibbons-Lab/2021_microbiome_course_data): Valine, leucine and isoleucine degradation
Organism: an organism or community that the file does not name
9 reactions and 8 genes.
The model file names no subsystems; reactions are grouped by the subsystem or pathway that their identifiers have in BiGG, VMH, KEGG or MetaCyc, so a group may be only a fragment of its pathway.

1. Methylcrotonoyl-CoA carboxylase, EC 6.4.1.4
   3-Methylbut-2-enoyl-CoA + ATP + Bicarbonate => 3-Methylglutaconyl-CoA + ADP + H+ + Phosphate  (cytosol)
   Genes: k141_141_39 or k141_69_34

2. Methylglutaconyl-CoA hydratase, EC 4.2.1.18
   3-Methylglutaconyl-CoA + H2O <=> Hydroxymethylglutaryl CoA  (cytosol)

3. 2-oxoisovalerate dehydrogenase (acylating; 4-methyl-2-oxopentaoate), EC 1.2.1.25
   4-Methyl-2-oxopentanoate + CoA + NAD+ <=> CO2 + Isovaleryl-CoA + NADH  (cytosol)
   Genes: k141_73_55 or (k141_73_53 and k141_73_54 and k141_73_55) or (k141_73_53 and k141_73_55 and k141_73_56) or (k141_73_54 and k141_73_55 and k141_73_56) or (k141_73_53 and k141_73_54 and k141_73_55 and k141_73_56)

4. 2-oxoisovalerate dehydrogenase (acylating; 3-methyl-2-oxobutanoate), EC 1.2.1.25
   3-Methyl-2-oxobutanoate + CoA + NAD+ => CO2 + Isobutyryl-CoA + NADH  (cytosol)
   Genes: k141_73_55 or (k141_73_53 and k141_73_54 and k141_73_55) or (k141_73_53 and k141_73_55 and k141_73_56) or (k141_73_54 and k141_73_55 and k141_73_56) or (k141_73_53 and k141_73_54 and k141_73_55 and k141_73_56)

5. 2-oxoisovalerate dehydrogenase (acylating; 3-methyl-2-oxopentanoate), EC 1.2.1.25
   (S)-3-Methyl-2-oxopentanoate + CoA + NAD+ => 2-Methylbutanoyl-CoA + CO2 + NADH  (cytosol)
   Genes: k141_73_55 or (k141_73_53 and k141_73_54 and k141_73_55) or (k141_73_53 and k141_73_55 and k141_73_56) or (k141_73_54 and k141_73_55 and k141_73_56) or (k141_73_53 and k141_73_54 and k141_73_55 and k141_73_56)

6. 2-oxoisovalerate dehydrogenase (acylating; 3-methyl-2-oxopentanoate), EC 1.3.99.3
   2-Methylbutanoyl-CoA + FAD => Trans-2-Methylbut-2-enoyl-CoA + FADH2  (cytosol)

7. 2 Methylprop 2 enoyl CoA  2 Methylbut 2 enoyl CoA, EC 4.2.1.17
   Trans-2-Methylbut-2-enoyl-CoA + H2O => (S)-3-Hydroxy-2-methylbutyryl-CoA  (cytosol)

8. 3 hydroxyacyl CoA dehydrogenase  2 Methylacetoacetyl CoA, EC 1.1.1.178, 1.1.1.35
   (S)-3-Hydroxy-2-methylbutyryl-CoA + NAD+ <=> 2-Methyl-3-acetoacetyl-CoA + H+ + NADH  (cytosol)
   Genes: k141_141_43

9. 2-Methylacetyl-CoA thiolase, EC 2.3.1.16, 2.3.1.9
   2-Methyl-3-acetoacetyl-CoA + CoA => Acetyl-CoA + Propanoyl-CoA  (cytosol)
   Genes: k141_56_120